A KEGG organism pathway
Organism: Citrobacter farmeri (Prokaryotes > Bacteria > Enterobacteria > Citrobacter)
Derived from the reference map by orthology, which does not show that the pathway is active here.

[Reaction sequence 1]
Step 1: Sulfate => Adenylyl sulfate. ATP + Sulfate <=> Diphosphate + Adenylyl sulfate (R00529, EC 2.7.7.4). Catalysed by sulfate adenylyltransferase subunit 1: CI104_19970; sulfate adenylyltransferase subunit 2: CI104_19975.
Step 2: Adenylyl sulfate => 3'-Phosphoadenylyl sulfate. ATP + Adenylyl sulfate <=> ADP + 3'-Phosphoadenylyl sulfate (R00509, EC 2.7.1.25). Catalysed by adenylylsulfate kinase: cysC (CI104_19965).
Step 3: 3'-Phosphoadenylyl sulfate => Sulfite. Thioredoxin + 3'-Phosphoadenylyl sulfate <=> Thioredoxin disulfide + Sulfite + Adenosine 3',5'-bisphosphate (R02021, EC 1.8.4.8). Catalysed by phosphoadenosine phosphosulfate reductase: cysH (CI104_19990).
Step 4: Sulfite => Hydrogen sulfide. Hydrogen sulfide + 3 NADP+ + 3 H2O <=> Sulfite + 3 NADPH + 3 H+ (R00858, EC 1.8.1.2). Catalysed by sulfite reductase (NADPH) flavoprotein alpha-component: CI104_20000; sulfite reductase (NADPH) hemoprotein beta-component: cysI (CI104_19995).

[Further reactions]
  Hydrogen sulfide => L-Cysteine. O-Acetyl-L-serine + Hydrogen sulfide <=> L-Cysteine + Acetate (R00897, EC 2.5.1.47). Catalysed by cysteine synthase: CI104_06470, cysK (CI104_18120).
  Links Tetrathionate and Thiosulfate. Tetrathionate + 2 e- <=> 2 Thiosulfate (R10150). Catalysed by tetrathionate reductase subunit A: CI104_12205; tetrathionate reductase subunit B: CI104_12215; tetrathionate reductase subunit C: CI104_12210.

The pathway described above: Sulfur cycle - Citrobacter farmeri
KEGG pathway cfar01320
Class: Pathway map

[Modules complete in this genome]
  Cysteine biosynthesis, serine => cysteine (M00021)
  Assimilatory sulfate reduction, sulfate => H2S (M00176)
